R_reduced_model_CF_WT_P4_Bio143 (LewisLabUCSD/iCHO3K): C5-BRANCHED DIBASIC ACID METABOLISM
Organism: an organism or community that the file does not name
8 reactions and 4 genes.

- coenzyme a + gtp c10h12n5o14p3 + itaconate c5h4o4 <=> phosphate + gdp c10h12n5o11p2 + itaconyl coa c26h35n7o19p3s in the mitochondrion. Itaconate--CoA ligase (GDP-forming), mitochondrial (EC 6.2.1.4), encoded by Suclg1 and Suclg2.
- h2o + itaconyl coa c26h35n7o19p3s <=> (3s)-citramalyl-coa(5-); 2-hydroxy-2-methyl-butanedioyl - coa in the mitochondrion. L-Citramalyl-CoA hydro-lyase, mitochondrial (EC 4.2.1.56), encoded by Clybl.
- (3s)-citramalyl-coa(5-); 2-hydroxy-2-methyl-butanedioyl - coa => pyruvate + acetyl-coa in the mitochondrion. L-Citramalyl-CoA pyruvate-lyase (EC 4.1.3.25), encoded by Clybl.
- (3s)-citramalyl-coa(5-); 2-hydroxy-2-methyl-butanedioyl - coa <=> h2o + mesaconyl-coa in the mitochondrion. methylglutaconase, mitochondrial, no gene assigned.
- coenzyme a + atp c10h12n5o13p3 + mesaconate;(e)-2-methyl-2-butenedioic acid <=> adp c10h12n5o10p2 + phosphate + mesaconyl-coa in the mitochondrion. mesaconate--CoA ligase (ADP-forming), mitochondrial, encoded by Suclg1 and Sucla2.
- coenzyme a + gtp c10h12n5o14p3 + mesaconate;(e)-2-methyl-2-butenedioic acid <=> phosphate + gdp c10h12n5o11p2 + mesaconyl-coa in the mitochondrion. mesaconate--CoA ligase (GDP-forming), encoded by Suclg1 and Suclg2.
- h2o + mesaconyl-coa => pyruvate + acetyl-coa in the mitochondrion. Mesaconyl-CoA pyruvate-lyase, no gene assigned.
- coenzyme a + atp c10h12n5o13p3 + itaconate c5h4o4 <=> adp c10h12n5o10p2 + phosphate + itaconyl coa c26h35n7o19p3s in the mitochondrion. Itaconate--CoA ligase (ADP-forming), mitochondrial (EC 6.2.1.5), encoded by Suclg1 and Sucla2.